One subsystem of E. coli iJR904 (bioasp/meneco), a genome-scale metabolic model of Escherichia coli str. K-12 substr. MG1655: 25 reactions and 27 genes.

- ATP + 9 CoA + 8 FAD + 8 H2O + 8 NAD+ + octadecanoate (n-C18:0) → 9 Acetyl-CoA + AMP + 8 FADH2 + 8 H+ + 8 NADH + Diphosphate in the cytosol. Fatty acid oxidation (octadecanoate), encoded by (fadD) and (fadA) and (fadE) and (fadB).
- 2 Acetyl-CoA ⇌ Acetoacetyl-CoA + CoA in the cytosol. acetyl-CoA C-acetyltransferase (EC 2.3.1.9), encoded by atoB.
- acyl carrier protein + Acetyl-CoA ⇌ Acetyl-ACP + CoA in the cytosol. Acetyl-CoA ACP transacylase (EC 2.3.1.38), encoded by fabH.
- Acetyl-ACP + H+ + Malonyl-[acyl-carrier protein] → acyl carrier protein + Acetoacetyl-ACP + CO2 in the cytosol. beta-ketoacyl-ACP synthase (EC 2.3.1.41), encoded by (fabF) or (fabB).
- acyl carrier protein + Malonyl-CoA ⇌ CoA + Malonyl-[acyl-carrier protein] in the cytosol. Malonyl-CoA-ACP transacylase (EC 2.3.1.39), encoded by fabD.
- Acetoacetyl-ACP + 19 H+ + 6 Malonyl-[acyl-carrier protein] + 13 NADPH → 6 acyl carrier protein + 6 CO2 + 7 H2O + cis-hexadec-9-enoyl-[acyl-carrier protein] (n-C16:1) + 13 NADP+ in the cytosol. Fatty acid biosynthesis (n-C16:1), encoded by (fabB) and (fabZ) and (fabA) and (fabG) and (fabI).
- Glycerol 3-phosphate + 0.14 cis-hexadec-9-enoyl-[acyl-carrier protein] (n-C16:1) + 0.04 Myristoyl-ACP (n-C14:0ACP) + cis-octadec-11-enoyl-[acyl-carrier protein] (n-C18:1) + 0.72 Palmitoyl-ACP (n-C16:0ACP) + 0.1 cis-tetradec-7-enoyl-[acyl-carrier protein] (n-C14:1) → 2 acyl carrier protein + 0.02 phosphatidate (E.coli) in the cytosol. Phosphatidic acid synthase (Ecoli), encoded by (plsC) and (plsB).
- CTP + H+ + 0.02 phosphatidate (E.coli) ⇌ 0.02 CDPdiacylglycerol (E coli) + Diphosphate in the cytosol. CDP-Diacylglycerol synthetase (Ecoli) (EC 2.7.7.41), encoded by cdsA.
- 0.02 CDPdiacylglycerol (E coli) + Glycerol 3-phosphate ⇌ CMP + H+ + 0.02 Phosphatidylglycerophosphate (Ecoli) in the cytosol. Phosphatidylglycerol synthase (Ecoli) (EC 2.7.8.5), encoded by pgsA.
- H2O + 0.02 Phosphatidylglycerophosphate (Ecoli) → 0.02 Phosphatidylglycerol (Ecoli) + Phosphate in the cytosol. Phosphatidylglycerol phosphate phosphatase (Ecoli) (EC 3.1.3.27), encoded by (pgpA) or (pgpB).
- 0.04 Phosphatidylglycerol (Ecoli) ⇌ 0.02 Cardiolipin (Ecoli) + Glycerol in the cytosol. Cardiolipin Synthase (E.coli), encoded by clsA.
- 0.02 CDPdiacylglycerol (E coli) + H2O → CMP + 2 H+ + 0.02 phosphatidate (E.coli) in the cytosol. CDP-Diacylglycerol pyrophostatase (Ecoli) (EC 3.6.1.26), encoded by cdh.
- 0.02 CDPdiacylglycerol (E coli) + L-Serine ⇌ CMP + H+ + 0.02 phosphatidylserine (Ecoli) in the cytosol. Phosphatidylserine syntase (Ecoli) (EC 2.7.8.8), encoded by pssA.
- H+ + 0.02 phosphatidylserine (Ecoli) → CO2 + 0.02 Phosphatidylethanolamine (ecoli) in the cytosol. Phosphatidylserine decarboxylase (Ecoli) (EC 4.1.1.65), encoded by psd.
- Acetoacetyl-ACP + 20 H+ + 6 Malonyl-[acyl-carrier protein] + 14 NADPH → 6 acyl carrier protein + 6 CO2 + 7 H2O + 14 NADP+ + Palmitoyl-ACP (n-C16:0ACP) in the cytosol. Fatty acid biosynthesis (n-C16:0), encoded by (fabZ) and (fabF) and (fabI) and (fabG) or (fabB) and (fabZ) and (fabI) and (fabG) or (fabB) and (fabA) and (fabI) and (fabG) or (fabA) and (fabF) and (fabI) and (fabG).
- Acetoacetyl-ACP + 16 H+ + 5 Malonyl-[acyl-carrier protein] + 11 NADPH → 5 acyl carrier protein + 5 CO2 + 6 H2O + 11 NADP+ + cis-tetradec-7-enoyl-[acyl-carrier protein] (n-C14:1) in the cytosol. Fatty acid biosynthesis (n-C14:1), encoded by (fabB) and (fabZ) and (fabA) and (fabI) and (fabG).
- H+ + Malonyl-[acyl-carrier protein] → Acetyl-ACP + CO2 in the cytosol. Malonyl-ACP decarboxylase (EC 2.3.1, 4.1.1.87), encoded by fabB.
- Acetoacetyl-ACP + 17 H+ + 5 Malonyl-[acyl-carrier protein] + 12 NADPH → 5 acyl carrier protein + 5 CO2 + 6 H2O + Myristoyl-ACP (n-C14:0ACP) + 12 NADP+ in the cytosol. Fatty acid biosynthesis (n-C14:0), encoded by (fabZ) and (fabB) and (fabG) and (fabI) or (fabB) and (fabA) and (fabG) and (fabI) or (fabA) and (fabF) and (fabG) and (fabI) or (fabZ) and (fabF) and (fabI) and (fabG).
- Acetoacetyl-ACP + 22 H+ + 7 Malonyl-[acyl-carrier protein] + 15 NADPH → 7 acyl carrier protein + 7 CO2 + 8 H2O + 15 NADP+ + cis-octadec-11-enoyl-[acyl-carrier protein] (n-C18:1) in the cytosol. Fatty acid biosynthesis (n-C18:1), encoded by (fabB) and (fabZ) and (fabA) and (fabF) and (fabG) and (fabI).
- Acetyl-CoA + H+ + Malonyl-[acyl-carrier protein] → Acetoacetyl-ACP + CO2 + CoA in the cytosol. beta-ketoacyl-ACP synthase (2) (EC 2.3.1.180), encoded by fabH.
- Acetoacetyl-ACP + 14 H+ + 4 Malonyl-[acyl-carrier protein] + 10 NADPH → 4 acyl carrier protein + 4 CO2 + Dodecanoyl-ACP (n-C12:0ACP) + 5 H2O + 10 NADP+ in the cytosol. Fatty acid biosynthesis (n-C12:0), encoded by (fabZ) and (fabF) and (fabG) and (fabI) or (fabB) and (fabZ) and (fabG) and (fabI) or (fabB) and (fabA) and (fabG) and (fabI) or (fabA) and (fabF) and (fabG) and (fabI).
- Dodecanoyl-ACP (n-C12:0ACP) + 2 H+ + Malonyl-[acyl-carrier protein] + NADPH → (R)-3-Hydroxytetradecanoyl-[acyl-carrier protein] + acyl carrier protein + CO2 + NADP+ in the cytosol. _3-hydroxy-myristoyl-ACP synthesis, encoded by (fabB) and (fabG) or (fabF) and (fabG).
- Acetyl-CoA + ATP + Bicarbonate ⇌ ADP + H+ + Malonyl-CoA + Phosphate in the cytosol. acetyl-CoA carboxylase, reversible reaction (EC 6.4.1.2), encoded by accA and accB and accC and accD.
- ATP + 8 CoA + 7 FAD + 7 H2O + Hexadecanoate (n-C16:0) + 7 NAD+ → 8 Acetyl-CoA + AMP + 7 FADH2 + 7 H+ + 7 NADH + Diphosphate in the cytosol. Fatty acid oxidation (n-C16:0), encoded by (fadD) and (fadA) and (fadE) and (fadB).
- ATP + 7 CoA + 6 FAD + 6 H2O + 6 NAD+ + tetradecanoate (n-C14:0) → 7 Acetyl-CoA + AMP + 6 FADH2 + 6 H+ + 6 NADH + Diphosphate in the cytosol. Fatty acid oxidation (tetradecanoate), encoded by (fadD) and (fadA) and (fadE) and (fadB).

Subsystem: Membrane Lipid Metabolism